One subsystem of AGORA2 Lachnoclostridium nov ERR171273, a genome-scale metabolic model of Lachnoclostridium nov ERR171273, version 2.01: 18 reactions and 5 genes.
Reactions are grouped by the subsystem they have in other AGORA2 strains.

1. Hydrolysis of L-alanyl-L-aspartate, EC 3.4.11.23
   L-alanyl-L-aspartate + Water ⇌ L-alanine + L-aspartate  (cytoplasm)
   Genes: ERR171273.contigs.RAST.CDS.1893 or ERR171273.contigs.RAST.CDS.2481 or ERR171273.contigs.RAST.CDS.1011 or ERR171273.contigs.RAST.CDS.2205 or ERR171273.contigs.RAST.CDS.622

2. Hydrolysis of L-alanyl-L-glutamine, EC 3.4.11.23
   L-alanyl-L-glutamine + Water ⇌ L-alanine + L-glutamine  (cytoplasm)
   Genes: ERR171273.contigs.RAST.CDS.2481 or ERR171273.contigs.RAST.CDS.1893 or ERR171273.contigs.RAST.CDS.1011 or ERR171273.contigs.RAST.CDS.2205 or ERR171273.contigs.RAST.CDS.622

3. Hydrolysis of L-alanyl-L-glutamate, EC 3.4.11.23
   L-alanyl-L-glutamate + Water ⇌ L-alanine + L-glutamate  (cytoplasm)
   Genes: ERR171273.contigs.RAST.CDS.1893 or ERR171273.contigs.RAST.CDS.2481 or ERR171273.contigs.RAST.CDS.1011 or ERR171273.contigs.RAST.CDS.2205 or ERR171273.contigs.RAST.CDS.622

4. Hydrolysis of L-alanylglycine, EC 3.4.11.23
   L-alanylglycine + Water ⇌ L-alanine + Glycine  (cytoplasm)
   Genes: ERR171273.contigs.RAST.CDS.1893 or ERR171273.contigs.RAST.CDS.2481 or ERR171273.contigs.RAST.CDS.1011 or ERR171273.contigs.RAST.CDS.2205 or ERR171273.contigs.RAST.CDS.622

5. Hydrolysis of L-alanyl-L-histidine, EC 3.4.11.23
   L-alanyl-L-histidine + Water ⇌ L-alanine + L-histidine  (cytoplasm)
   Genes: ERR171273.contigs.RAST.CDS.2481 or ERR171273.contigs.RAST.CDS.1893 or ERR171273.contigs.RAST.CDS.1011 or ERR171273.contigs.RAST.CDS.2205 or ERR171273.contigs.RAST.CDS.622

6. Hydrolysis of L-alanyl-L-leucine, EC 3.4.11.23
   L-alanyl-L-leucine + Water ⇌ L-alanine + L-leucine  (cytoplasm)
   Genes: ERR171273.contigs.RAST.CDS.2481 or ERR171273.contigs.RAST.CDS.1893 or ERR171273.contigs.RAST.CDS.1011 or ERR171273.contigs.RAST.CDS.2205 or ERR171273.contigs.RAST.CDS.622

7. Hydrolysis of L-alanyl-L-threonine, EC 3.4.11.23
   L-alanyl-L-threonine + Water ⇌ L-alanine + L-threonine  (cytoplasm)
   Genes: ERR171273.contigs.RAST.CDS.2481 or ERR171273.contigs.RAST.CDS.1893 or ERR171273.contigs.RAST.CDS.1011 or ERR171273.contigs.RAST.CDS.2205 or ERR171273.contigs.RAST.CDS.622

8. Hydrolysis of L-methionyl-L-alanine, EC 3.4.11.23
   Water + L-methionyl-L-alanine ⇌ L-alanine + L-methionine  (cytoplasm)
   Genes: ERR171273.contigs.RAST.CDS.1893 or ERR171273.contigs.RAST.CDS.2481 or ERR171273.contigs.RAST.CDS.1011 or ERR171273.contigs.RAST.CDS.2205 or ERR171273.contigs.RAST.CDS.622

9. Hydrolysis of Glycyl-L-methionine, EC 3.4.11.23
   Glycyl-L-methionine + Water ⇌ Glycine + L-methionine  (cytoplasm)
   Genes: ERR171273.contigs.RAST.CDS.1893 or ERR171273.contigs.RAST.CDS.2481 or ERR171273.contigs.RAST.CDS.1011 or ERR171273.contigs.RAST.CDS.2205 or ERR171273.contigs.RAST.CDS.622

10. Hydrolysis of Glycyl-L-asparagine, EC 3.4.11.23
   Glycyl-L-asparagine + Water ⇌ L-asparagine + Glycine  (cytoplasm)
   Genes: ERR171273.contigs.RAST.CDS.2481 or ERR171273.contigs.RAST.CDS.1893 or ERR171273.contigs.RAST.CDS.1011 or ERR171273.contigs.RAST.CDS.2205 or ERR171273.contigs.RAST.CDS.622

11. Hydrolysis of Glycyl-L-aspartate, EC 3.4.11.23
   Glycyl-L-aspartate + Water ⇌ L-aspartate + Glycine  (cytoplasm)
   Genes: ERR171273.contigs.RAST.CDS.2481 or ERR171273.contigs.RAST.CDS.1893 or ERR171273.contigs.RAST.CDS.1011 or ERR171273.contigs.RAST.CDS.2205 or ERR171273.contigs.RAST.CDS.622

12. Hydrolysis of Glycyl-L-glutamine, EC 3.4.11.23
   Glycyl-L-glutamine + Water ⇌ L-glutamine + Glycine  (cytoplasm)
   Genes: ERR171273.contigs.RAST.CDS.1893 or ERR171273.contigs.RAST.CDS.2481 or ERR171273.contigs.RAST.CDS.1011 or ERR171273.contigs.RAST.CDS.2205 or ERR171273.contigs.RAST.CDS.622

13. Hydrolysis of Glycyl-L-glutamate, EC 3.4.11.23
   Glycyl-L-glutamate + Water ⇌ L-glutamate + Glycine  (cytoplasm)
   Genes: ERR171273.contigs.RAST.CDS.2481 or ERR171273.contigs.RAST.CDS.1893 or ERR171273.contigs.RAST.CDS.1011 or ERR171273.contigs.RAST.CDS.2205 or ERR171273.contigs.RAST.CDS.622

14. Hydrolysis of Glycylleucine, EC 3.4.11.2
   Glycylleucine + Water ⇌ Glycine + L-leucine  (cytoplasm)
   Genes: ERR171273.contigs.RAST.CDS.2481 or ERR171273.contigs.RAST.CDS.1893 or ERR171273.contigs.RAST.CDS.1011 or ERR171273.contigs.RAST.CDS.2205 or ERR171273.contigs.RAST.CDS.622

15. Hydrolysis of Glycylphenylalanine, EC 3.4.11.2
   Glycylphenylalanine + Water ⇌ Glycine + L-phenylalanine  (cytoplasm)
   Genes: ERR171273.contigs.RAST.CDS.1893 or ERR171273.contigs.RAST.CDS.2481 or ERR171273.contigs.RAST.CDS.1011 or ERR171273.contigs.RAST.CDS.2205 or ERR171273.contigs.RAST.CDS.622

16. Hydrolysis of Prolylglycine, EC 3.4.13.18
   Glycylproline + Water ⇌ Glycine + L-proline  (cytoplasm)
   Genes: ERR171273.contigs.RAST.CDS.1893 or ERR171273.contigs.RAST.CDS.2481 or ERR171273.contigs.RAST.CDS.1011 or ERR171273.contigs.RAST.CDS.2205 or ERR171273.contigs.RAST.CDS.622

17. Hydrolysis of Glycyl-L-tyrosine, EC 3.4.11.23
   Glycyl-L-tyrosine + Water ⇌ Glycine + L-tyrosine  (cytoplasm)
   Genes: ERR171273.contigs.RAST.CDS.2481 or ERR171273.contigs.RAST.CDS.1893 or ERR171273.contigs.RAST.CDS.1011 or ERR171273.contigs.RAST.CDS.2205 or ERR171273.contigs.RAST.CDS.622

18. Gly-Cys aminopeptidase
   Gly-Cys + Water → L-cysteine + Glycine  (cytoplasm)
   Genes: ERR171273.contigs.RAST.CDS.2481 or ERR171273.contigs.RAST.CDS.1893 or ERR171273.contigs.RAST.CDS.1011 or ERR171273.contigs.RAST.CDS.2205 or ERR171273.contigs.RAST.CDS.622

Subsystem: Peptide metabolism